One subsystem of AGORA2 Actinobacillus pleuropneumoniae S8, a genome-scale metabolic model of Actinobacillus pleuropneumoniae S8, version 2.01: 8 reactions and 14 genes.

- 2-Hydroxy-3-oxoadipate + CO2 ⇌ 2-Oxoglutarate + glyoxylate + H+ in the cytosol. 2-Hydroxy-3-oxoadipate glyoxylate-lyase (carboxylating), encoded by B838_RS0107245.
- glyoxylate + H2O + NAD+ → 2 H+ + NADH + oxalate(2-) in the cytosol. Glyoxylate Oxidase, encoded by B838_RS0101945 or WP_005606122.1.
- glyoxylate + H+ + NADH → glycolate + NAD+ in the cytosol. Glycolate dehydrogenase (NAD) (EC 1.1.1.26), encoded by (unknown gene and B838_RS0102085) or WP_012478622.1.
- glyoxylate + H+ + NADPH → glycolate + NADP+ in the cytosol. Glycolate Dehydrogenase (NADP) (EC 1.1.1.79), encoded by unknown gene and B838_RS0102085.
- Formate + NAD+ → CO2 + NADH in the cytosol. Formate Dehydrogenase (EC 1.2.1.2), encoded by (B838_RS0100140 or B838_RS0100135) or B838_RS0100130 or B838_RS0100145.
- ATP + D-glycerate → D-Glycerate 2-phosphate + ADP + H+ in the cytosol. Glycerate Kinase (EC 2.7.1.165, 2.7.1.31), encoded by B838_RS0110775.
- H+ + (S)-lactaldehyde + NADH ⇌ (S)-propane-1,2-diol + NAD+ in the cytosol. lacaldehyde reductase (S-propane-1,2-diol forming) (EC 1.1.1.77), encoded by (B838_RS0104880 or WP_005613278.1) or (B838_RS0104880 or WP_005613278.1).
- 2-phosphonatoglycolate(3-) + H2O → glycolate + phosphate in the cytosol. Phosphoglycolate Phosphatase (EC 3.1.3.18), encoded by B838_RS0106300 or WP_012478601.1.

Genes: B838_RS0107245, B838_RS0100140, B838_RS0100135, B838_RS0100130, B838_RS0100145, B838_RS0101945, WP_005606122.1, B838_RS0110775, B838_RS0102085, WP_012478622.1, B838_RS0104880, WP_005613278.1, B838_RS0106300, WP_012478601.1

Subsystem: Glyoxylate and dicarboxylate metabolism